# Sphingolipid metabolism - Streptomyces sp. RPA4-5
KEGG pathway srpa00600
Organism: Streptomyces sp. RPA4-5 (Prokaryotes > Bacteria > Actinomycetota > Streptomyces)
Genes are placed on KEGG's reference pathway by orthology. The organism may not use every step.
Class: Metabolism > Lipid metabolism

Reactions
  Digalactosylceramide => Galactosylceramide. Digalactosylceramide + H2O <=> Galactosylceramide + D-Galactose (R04019, EC 3.2.1.22). Catalysed by alpha-galactosidase: HEP86_06730, HEP86_07465, HEP86_34200.
  Lactosylceramide => Glucosylceramide. Lactosylceramide + H2O <=> Glucosylceramide + D-Galactose (R03355, EC 3.2.1.23). Catalysed by beta-galactosidase: HEP86_34590.
  Gangliotriaosylceramide-II3 sulfate => Lactosylceramide sulfate. Gangliotriaosylceramide-II3 sulfate + H2O <=> Lactosylceramide sulfate + N-Acetyl-D-galactosamine (R12963, EC 3.2.1.52). Catalysed by hexosaminidase: HEP86_15345, HEP86_16015, HEP86_25330.
  GM4 => Galactosylceramide. Galactosylceramide + N-Acetylneuraminate <=> GM4 + H2O (R04018, EC 3.2.1.18). Catalysed by sialidase-1: HEP86_33240.
  Globoside => alpha-D-Galactosyl-(1->4)-beta-D-galactosyl-(1->4)-beta-D-glucosyl-(1<->1)-ceramide. alpha-D-Galactosyl-(1->4)-beta-D-galactosyl-(1->4)-beta-D-glucosyl-(1<->1)-ceramide + N-Acetyl-D-galactosamine <=> Globoside + H2O (R04184, EC 3.2.1.52). Catalysed by hexosaminidase: HEP86_15345, HEP86_16015, HEP86_25330.
  alpha-D-Galactosyl-(1->4)-beta-D-galactosyl-(1->4)-beta-D-glucosyl-(1<->1)-ceramide => Lactosylceramide. alpha-D-Galactosyl-(1->4)-beta-D-galactosyl-(1->4)-beta-D-glucosyl-(1<->1)-ceramide + H2O <=> D-Galactose + Lactosylceramide (R03618, EC 3.2.1.22). Catalysed by alpha-galactosidase: HEP86_06730, HEP86_07465, HEP86_34200.
  N-Acetyl-D-galactosaminyl-(N-acetylneuraminyl)-D-galactosyl-D-glucosylceramide => GM3. N-Acetyl-D-galactosaminyl-(N-acetylneuraminyl)-D-galactosyl-D-glucosylceramide + H2O <=> GM3 + N-Acetyl-D-galactosamine (R04586, EC 3.2.1.52). Catalysed by hexosaminidase: HEP86_15345, HEP86_16015, HEP86_25330.
  GM3 => Lactosylceramide. Lactosylceramide + N-Acetylneuraminate <=> GM3 + H2O (R03491, EC 3.2.1.18). Catalysed by sialidase-1: HEP86_33240.
  GA2 => Lactosylceramide. GA2 + H2O <=> Lactosylceramide + N-Acetyl-D-galactosamine (R03492, EC 3.2.1.52). Catalysed by hexosaminidase: HEP86_15345, HEP86_16015, HEP86_25330.

Compounds on the reference map, across all species
L-Serine; Palmitoyl-CoA; N-Acylsphingosine; Sphingosine; Ethanolamine phosphate; Sphingomyelin; Sphinganine; Sphinganine 1-phosphate; Glucosylceramide; Lactosylceramide; Psychosine; Galactosylceramide; 3-Dehydrosphinganine; Ceramide 1-phosphate; D-Glucosylsphingosine; Globoside; Lactosylceramide sulfate; Sphingosyl-phosphocholine; GM3; alpha-D-Galactosyl-(1->4)-beta-D-galactosyl-(1->4)-beta-D-glucosyl-(1<->1)-ceramide; N-Acetyl-D-galactosaminyl-(N-acetylneuraminyl)-D-galactosyl-D-glucosylceramide; D-Galactosyl-N-acetyl-D-galactosaminyl-(N-acetylneuraminyl)-D-galactosyl-D-glucosylceramide; Ceramide 2-aminoethylphosphonate; Ceramide phosphoethanolamine; Sphingosine 1-phosphate; Sulfatide; Digalactosylceramide; Digalactosylceramide sulfate; GM4; GA2; GA1; Dihydroceramide; Phytosphingosine; Phytoceramide; Gangliotriaosylceramide-II3 sulfate

Related pathways
  Glycine, serine and threonine metabolism
